creinhardtii_no_underscores (svooss/iSO1949_N_oceanica-GEM): Tyrosine metabolism
Organism: Chlamydomonas reinhardtii
7 reactions and 9 genes.

1. L-tyrosine:2-oxoglutarate aminotransferase
   L-Tyrosine + 2-Oxoglutarate <=> 3-(4-Hydroxyphenyl)pyruvate + L-Glutamate  (cytosol)
   Genes: Cre02.g097900.t1.2 or Cre09.g387726.t1.1 or Cre02.g147302.t1.1

2. 3-(4-Hydroxyphenyl)pyruvate keto-enol-isomerase, EC 5.3.2.1, 5.3.2.6
   3-(4-Hydroxyphenyl)pyruvate <=> 2-Hydroxy-3-(4-hydroxyphenyl)propenoate  (cytosol)
   Genes: Cre17.g700100.t1.1

3. p-hydroxyphenylpyruvate dioxygenase
   3-(4-Hydroxyphenyl)pyruvate + O2 => Homogentisate + CO2  (cytosol)
   Genes: Cre09.g398993.t1.1 or Cre09.g399030.t1.1

4. homogentisate 1,2-dioxygenase
   Homogentisate + O2 => 4-Maleylacetoacetate + H+  (cytosol)
   Genes: Cre02.g091200.t1.1

5. maleylacetoacetate isomerase
   4-Maleylacetoacetate => 4-Fumarylacetoacetate  (cytosol)
   Genes: Cre11.g467690.t1.1

6. fumarylacetoacetase
   4-Fumarylacetoacetate + H2O => Acetoacetate + Fumarate + H+  (cytosol)
   Genes: Cre17.g732802.t1.1

7. maleylacetoacetate isomerase, nucleus, EC 5.2.1.2
   4-Maleylacetoacetate => 4-Fumarylacetoacetate  (nucleus)
   Genes: Cre11.g467690.t1.1

Genes: Cre17.g700100.t1.1, Cre02.g097900.t1.2, Cre09.g387726.t1.1, Cre02.g147302.t1.1, Cre17.g732802.t1.1, Cre02.g091200.t1.1, Cre09.g398993.t1.1, Cre09.g399030.t1.1, Cre11.g467690.t1.1